T_47D_Zielinski_2017_core (PhysiCelldFBA/dfba_sbml_models): Glycerophospholipid metabolism
Organism: Homo sapiens
12 reactions and 15 genes.
The model file names no subsystems; reactions are grouped by the subsystem or pathway that their identifiers have in BiGG, VMH, KEGG or MetaCyc, so a group may be only a fragment of its pathway.

reaction | equation | compartment | EC | gene rule | PMID
phosphatidate cytidylyltransferase | CTP + H+ + phosphatidic acid (homo sapiens) -> CDP diacylglycerol (homo sapiens) + Diphosphate | cytosol | - | CDS1 | -
phosphatidylinositol synthase (Homo sapiens) | CDP diacylglycerol (homo sapiens) + myo-Inositol <-> CMP + H+ + phosphatidylinositol (homo sapiens) | cytosol | - | CDIPT or CDIPT | -
cardiolipin synthase (homo sapiens) | CDP diacylglycerol (homo sapiens) + phosphatidylglycerol (homo sapiens) -> cardiolipin (homo sapiens) + CMP + H+ | cytosol | - | CRLS1 | -
phosphatidyl-CMP: glycerophosphate phosphatidyltransferase | CDP diacylglycerol (homo sapiens) + Glycerol 3-phosphate -> CMP + H+ + phosphatidyl glycerol phosphate (homo sapiens) | cytosol | - | PGS1 | -
Phosphatidylglycerol phosphate phosphatase (homo sapiens) | H2O + phosphatidyl glycerol phosphate (homo sapiens) -> phosphatidylglycerol (homo sapiens) + Phosphate | cytosol | - | - | -
glycerol-3-phosphate dehydrogenase (NAD) | Dihydroxyacetone phosphate + H+ + NADH -> Glycerol 3-phosphate + NAD+ | cytosol | 1.1.1.8, 1.1.1.94 | GPD1 | -
Phosphatidylserine decarboxylase | H+ + phosphatidylserine (homo sapiens) -> CO2 + phosphatidylethanolamine (homo sapiens) | mitochondrion | - | PISD | -
choline phosphotransferase | CDPcholine + diacylglycerol (homo sapiens) -> CMP + H+ + Phosphatidylcholine (homo sapiens) | cytosol | - | CEPT1 or CHPT1 | -
phospholipase A2 | H2O + Phosphatidylcholine (homo sapiens) -> R total 2 position + H+ + lysophosphatidylcholine (homo sapiens) | cytosol | - | PLA2G6 or PLA2G6 or PLA2G2A | -
Phosphatidylserine synthase homo sapiens | Phosphatidylcholine (homo sapiens) + L-Serine <-> Choline + phosphatidylserine (homo sapiens) | cytosol | - | PTDSS1 | -
Choline kinase | ATP + Choline -> ADP + Choline phosphate + H+ | cytosol | 2.7.1.32 | CHKA or CHKA or CHKB or CHKB | -
choline phosphate cytididyltransferase | Choline phosphate + CTP + H+ -> CDPcholine + Diphosphate | cytosol | 2.7.7.15 | PCYT1A or PCYT1B | -